Glyoxylate and dicarboxylate metabolism in Clostridioides difficile CD196
Subsystem of Clostridium difficile CD196 (cgj-tang/MAMBO_MCMC_run), a genome-scale metabolic model of Clostridioides difficile CD196. It holds 6 reactions and 5 genes.
The model file names no subsystems; reactions are grouped by the subsystem or pathway that their identifiers have in BiGG, VMH, KEGG or MetaCyc, so a group may be only a fragment of its pathway.

- 4-hydroxy-2-oxoglutarate(2-) <=> glyoxylate + pyruvate in the cytosol. 2-dehydro-3-deoxy-phosphogluconate aldolase (EC 4.1.2.14), encoded by (645462.11.peg.3678 [g288] or 645462.11.peg.3664 [g289]) and 645462.11.peg.3664 [g289].
- glyoxylate + H2O + NAD+ => 2 H+ + NADH + oxalate(2-) in the cytosol. glyoxylate oxidase (EC 1.2.3.5), encoded by 645462.11.peg.2199 [g36].
- glycolate + NAD+ <=> glyoxylate + H+ + NADH in the cytosol. Glycolate dehydrogenase (NAD) (EC 1.1.1.26), no gene assigned.
- CO2 + glycolaldehyde => H+ + 3-hydroxypyruvate in the cytosol. Glycoaldehyde:CO2 ligase (EC 4.1.1.40), no gene assigned.
- glycolate + O2 => glyoxylate + Hydrogen peroxide in the cytosol. Glycolate oxidase (EC 1.1.3.15), encoded by 645462.11.peg.1082 [g443].
- 2-Hydroxy-3-oxopropanoate + H+ + NADPH => D-glycerate + NADP+ in the cytosol. tartronate semialdehyde reductase, NADP (EC 1.1.1.60), encoded by 645462.11.peg.2813 [g742].

Genes: 645462.11.peg.3678, 645462.11.peg.3664, 645462.11.peg.2199, 645462.11.peg.1082, 645462.11.peg.2813